Transport, periplasmatic in Escherichia coli 2722950 (part 2 of 6)
Subsystem of AGORA2 Escherichia coli 2722950, a genome-scale metabolic model of Escherichia coli 2722950, version 2.01. It holds 1155 reactions.

- 2-Oxoglutarate [periplasm] + H+ [periplasm] <=> 2-Oxoglutarate [cytosol] + H+ [cytosol]. 2-oxoglutarate reversible transport via symport, periplasmatic, no gene assigned.
- L-alanyl-L-aspartate [extracellular space] <=> L-alanyl-L-aspartate [periplasm]. L-alanyl-L-aspartate diffusion extracellular to periplasm, no gene assigned.
- L-alanyl-L-aspartate [periplasm] + ATP [cytosol] + H2O [cytosol] => ADP [cytosol] + L-alanyl-L-aspartate [cytosol] + H+ [cytosol] + phosphate [cytosol]. L-alanyl-L-aspartate transport via ABC system, periplasmatic, no gene assigned.
- L-alanyl-L-glutamine [extracellular space] <=> L-alanyl-L-glutamine [periplasm]. L-alanyl-L-glutamine diffusion extracellular to periplasm, no gene assigned.
- L-alanyl-L-glutamine [periplasm] + ATP [cytosol] + H2O [cytosol] => ADP [cytosol] + L-alanyl-L-glutamine [cytosol] + H+ [cytosol] + phosphate [cytosol]. L-alanyl-L-glutamine transport via ABC system, periplasmatic, no gene assigned.
- L-alanyl-L-glutamate [extracellular space] <=> L-alanyl-L-glutamate [periplasm]. L-alanyl-L-glutamate diffusion extracellular to periplasm, no gene assigned.
- L-alanyl-L-glutamate [periplasm] + ATP [cytosol] + H2O [cytosol] => ADP [cytosol] + L-alanyl-L-glutamate [cytosol] + H+ [cytosol] + phosphate [cytosol]. L-alanyl-L-glutamate transport via ABC system, periplasmatic, no gene assigned.
- L-alanylglycine [extracellular space] <=> L-alanylglycine [periplasm]. L-alanylglycine diffusion extracellular to periplasm, no gene assigned.
- L-alanylglycine [periplasm] + ATP [cytosol] + H2O [cytosol] => ADP [cytosol] + L-alanylglycine [cytosol] + H+ [cytosol] + phosphate [cytosol]. L-alanylglycine transport via ABC system, periplasmatic, no gene assigned.
- L-alanyl-L-histidine [extracellular space] <=> L-alanyl-L-histidine [periplasm]. L-alanyl-L-histidine diffusion extracellular to periplasm, no gene assigned.
- L-alanyl-L-histidine [periplasm] + ATP [cytosol] + H2O [cytosol] => ADP [cytosol] + L-alanyl-L-histidine [cytosol] + H+ [cytosol] + phosphate [cytosol]. L-alanyl-L-histidine transport via ABC system, periplasmatic, no gene assigned.
- L-alanyl-L-leucine [extracellular space] <=> L-alanyl-L-leucine [periplasm]. L-alanyl-L-leucine diffusion extracellular to periplasm, no gene assigned.
- L-alanyl-L-leucine [periplasm] + ATP [cytosol] + H2O [cytosol] => ADP [cytosol] + L-alanyl-L-leucine [cytosol] + H+ [cytosol] + phosphate [cytosol]. L-alanyl-L-leucine transport via ABC system, periplasmatic, no gene assigned.
- L-alanyl-L-threonine [extracellular space] <=> L-alanyl-L-threonine [periplasm]. L-alanyl-L-threonine diffusion extracellular to periplasm, no gene assigned.
- L-alanyl-L-threonine [periplasm] + ATP [cytosol] + H2O [cytosol] => ADP [cytosol] + L-alanyl-L-threonine [cytosol] + H+ [cytosol] + phosphate [cytosol]. L-alanyl-L-threonine transport via ABC system, periplasmatic, no gene assigned.
- D-alanine [extracellular space] <=> D-alanine [periplasm]. D-alanine diffusion extracellular to periplasm, no gene assigned.
- D-alanine [periplasm] + H+ [periplasm] <=> D-alanine [cytosol] + H+ [cytosol]. D-Alanine Transport via Proton Symport, periplasmatic, no gene assigned.
- L-alanine [extracellular space] <=> L-alanine [periplasm]. L-alanine diffusion extracellular to periplasm, no gene assigned.
- L-alanine [periplasm] <=> L-alanine [cytosol]. Transport of Alanine via Pat4, periplasmatic, no gene assigned.
- L-alanine [periplasm] + H+ [periplasm] => L-alanine [cytosol] + H+ [cytosol]. L-alanine transport in via proton symport, periplasmatic, no gene assigned.
- Allantoin [extracellular space] <=> Allantoin [periplasm]. Allantoin diffusion extracellular to periplasm, no gene assigned.
- Allantoin [periplasm] + H+ [periplasm] <=> Allantoin [cytosol] + H+ [cytosol]. Allatoin transport in via proton symport, periplasmatic, no gene assigned.
- 4-Hydroxyalprazolam Glucuronide [extracellular space] <=> 4-Hydroxyalprazolam Glucuronide [periplasm]. 4-Hydroxyalprazolam Glucuronide diffusion extracellular to periplasm, no gene assigned.
- 4-Hydroxyalprazolam Glucuronide [periplasm] + H+ [periplasm] => 4-Hydroxyalprazolam Glucuronide [cytosol] + H+ [cytosol]. Glucuronate transport in via proton symport 4-Hydroxyalprazolam Glucuronide, periplasmatic, no gene assigned.
- 4-Hydroxyalprazolam [cytosol] => 4-Hydroxyalprazolam [periplasm]. beta-glucuronidase reaction product export 4-Hydroxyalprazolam, periplasmatic, no gene assigned.
- 4-Hydroxyalprazolam [extracellular space] <=> 4-Hydroxyalprazolam [periplasm]. 4-Hydroxyalprazolam diffusion extracellular to periplasm, no gene assigned.
- Alpha-Hydroxyalprazolam Glucuronide [extracellular space] <=> Alpha-Hydroxyalprazolam Glucuronide [periplasm]. Alpha-Hydroxyalprazolam Glucuronide diffusion extracellular to periplasm, no gene assigned.
- Alpha-Hydroxyalprazolam Glucuronide [periplasm] + H+ [periplasm] => Alpha-Hydroxyalprazolam Glucuronide [cytosol] + H+ [cytosol]. Glucuronate transport in via proton symport Alpha-Hydroxyalprazolam Glucuronide, periplasmatic, no gene assigned.
- Alpha-Hydroxyalprazolam [cytosol] => Alpha-Hydroxyalprazolam [periplasm]. beta-glucuronidase reaction product export Alpha-Hydroxyalprazolam, periplasmatic, no gene assigned.
- Alpha-Hydroxyalprazolam [extracellular space] <=> Alpha-Hydroxyalprazolam [periplasm]. Alpha-Hydroxyalprazolam diffusion extracellular to periplasm, no gene assigned.
- Desmethylalfentanil Glucuronide (AM14 Glucuronide) [extracellular space] <=> Desmethylalfentanil Glucuronide (AM14 Glucuronide) [periplasm]. Desmethylalfentanil Glucuronide (AM14 Glucuronide) diffusion extracellular to periplasm, no gene assigned.
- Desmethylalfentanil Glucuronide (AM14 Glucuronide) [periplasm] + H+ [periplasm] => Desmethylalfentanil Glucuronide (AM14 Glucuronide) [cytosol] + H+ [cytosol]. Glucuronate transport in via proton symport Desmethylalfentanil Glucuronide (AM14 Glucuronide), periplasmatic, no gene assigned.
- Desmethylalfentanil (AM14) [cytosol] => Desmethylalfentanil (AM14) [periplasm]. beta-glucuronidase reaction product export Desmethylalfentanil (AM14), periplasmatic, no gene assigned.
- Desmethylalfentanil (AM14) [extracellular space] <=> Desmethylalfentanil (AM14) [periplasm]. Desmethylalfentanil (AM14) diffusion extracellular to periplasm, no gene assigned.
- AM1c (cyclosporine) [cytosol] => AM1c (cyclosporine) [periplasm]. beta-glucuronidase reaction product export AM1c (cyclosporine), periplasmatic, no gene assigned.
- AM1c (cyclosporine) [extracellular space] <=> AM1c (cyclosporine) [periplasm]. AM1c (cyclosporine) diffusion extracellular to periplasm, no gene assigned.
- AM1c-glucuronide (cyclosporine) [extracellular space] <=> AM1c-glucuronide (cyclosporine) [periplasm]. AM1c-glucuronide (cyclosporine) diffusion extracellular to periplasm, no gene assigned.
- AM1c-glucuronide (cyclosporine) [periplasm] + H+ [periplasm] => AM1c-glucuronide (cyclosporine) [cytosol] + H+ [cytosol]. Glucuronate transport in via proton symport AM1c-glucuronide (cyclosporine), periplasmatic, no gene assigned.
- N-(4-Hydroxyphenyl)Propanamide Glucuronide (AM5 Glucuronide) [extracellular space] <=> N-(4-Hydroxyphenyl)Propanamide Glucuronide (AM5 Glucuronide) [periplasm]. N-(4-Hydroxyphenyl)Propanamide Glucuronide (AM5 Glucuronide) diffusion extracellular to periplasm, no gene assigned.
- N-(4-Hydroxyphenyl)Propanamide Glucuronide (AM5 Glucuronide) [periplasm] + H+ [periplasm] => N-(4-Hydroxyphenyl)Propanamide Glucuronide (AM5 Glucuronide) [cytosol] + H+ [cytosol]. Glucuronate transport in via proton symport N-(4-Hydroxyphenyl)Propanamide Glucuronide (AM5 Glucuronide), periplasmatic, no gene assigned.
- N-(4-Hydroxyphenyl)Propanamide (AM5) [cytosol] => N-(4-Hydroxyphenyl)Propanamide (AM5) [periplasm]. beta-glucuronidase reaction product export N-(4-Hydroxyphenyl)Propanamide (AM5), periplasmatic, no gene assigned.
- N-(4-Hydroxyphenyl)Propanamide (AM5) [extracellular space] <=> N-(4-Hydroxyphenyl)Propanamide (AM5) [periplasm]. N-(4-Hydroxyphenyl)Propanamide (AM5) diffusion extracellular to periplasm, no gene assigned.
- Desmethylnoralfentanil Glucuronide (AM6 Glucuronide) [extracellular space] <=> Desmethylnoralfentanil Glucuronide (AM6 Glucuronide) [periplasm]. Desmethylnoralfentanil Glucuronide (AM6 Glucuronide) diffusion extracellular to periplasm, no gene assigned.
- Desmethylnoralfentanil Glucuronide (AM6 Glucuronide) [periplasm] + H+ [periplasm] => Desmethylnoralfentanil Glucuronide (AM6 Glucuronide) [cytosol] + H+ [cytosol]. Glucuronate transport in via proton symport Desmethylnoralfentanil Glucuronide (AM6 Glucuronide), periplasmatic, no gene assigned.
- Desmethylnoralfentanil (AM6) [cytosol] => Desmethylnoralfentanil (AM6) [periplasm]. beta-glucuronidase reaction product export Desmethylnoralfentanil (AM6), periplasmatic, no gene assigned.
- Desmethylnoralfentanil (AM6) [extracellular space] <=> Desmethylnoralfentanil (AM6) [periplasm]. Desmethylnoralfentanil (AM6) diffusion extracellular to periplasm, no gene assigned.
- Carboxylamiodarone Glucuronide (M19) [extracellular space] <=> Carboxylamiodarone Glucuronide (M19) [periplasm]. Carboxylamiodarone Glucuronide (M19) diffusion extracellular to periplasm, no gene assigned.
- Carboxylamiodarone Glucuronide (M19) [periplasm] + H+ [periplasm] => Carboxylamiodarone Glucuronide (M19) [cytosol] + H+ [cytosol]. Glucuronate transport in via proton symport Carboxylamiodarone Glucuronide (M19), periplasmatic, no gene assigned.
- Carboxylamiodarone (M12) [cytosol] => Carboxylamiodarone (M12) [periplasm]. beta-glucuronidase reaction product export Carboxylamiodarone (M12), periplasmatic, no gene assigned.
- Carboxylamiodarone (M12) [extracellular space] <=> Carboxylamiodarone (M12) [periplasm]. Carboxylamiodarone (M12) diffusion extracellular to periplasm, no gene assigned.
- Amiodarone Glucuronide (M16) [extracellular space] <=> Amiodarone Glucuronide (M16) [periplasm]. Amiodarone Glucuronide (M16) diffusion extracellular to periplasm, no gene assigned.
- Amiodarone Glucuronide (M16) [periplasm] + H+ [periplasm] => Amiodarone Glucuronide (M16) [cytosol] + H+ [cytosol]. Glucuronate transport in via proton symport Amiodarone Glucuronide (M16), periplasmatic, no gene assigned.
- Amiodarone [cytosol] => Amiodarone [periplasm]. beta-glucuronidase reaction product export Amiodarone, periplasmatic, no gene assigned.
- Amiodarone [extracellular space] <=> Amiodarone [periplasm]. Amiodarone diffusion extracellular to periplasm, no gene assigned.
- Amantadine M6 Glucuronide [extracellular space] <=> Amantadine M6 Glucuronide [periplasm]. Amantadine M6 Glucuronide diffusion extracellular to periplasm, no gene assigned.
- Amantadine M6 Glucuronide [periplasm] + H+ [periplasm] => Amantadine M6 Glucuronide [cytosol] + H+ [cytosol]. Glucuronate transport in via proton symport Amantadine M6 Glucuronide, periplasmatic, no gene assigned.
- Oxidation Product Of M3 M6 [cytosol] => Oxidation Product Of M3 M6 [periplasm]. beta-glucuronidase reaction product export Oxidation Product Of M3 M6, periplasmatic, no gene assigned.
- Oxidation Product Of M3 M6 [extracellular space] <=> Oxidation Product Of M3 M6 [periplasm]. Oxidation Product Of M3 M6 diffusion extracellular to periplasm, no gene assigned.
- 4-Aminobenzoylglycine Glucuronide [extracellular space] <=> 4-Aminobenzoylglycine Glucuronide [periplasm]. 4-Aminobenzoylglycine Glucuronide diffusion extracellular to periplasm, no gene assigned.
- 4-Aminobenzoylglycine Glucuronide [periplasm] + H+ [periplasm] => 4-Aminobenzoylglycine Glucuronide [cytosol] + H+ [cytosol]. Glucuronate transport in via proton symport 4-Aminobenzoylglycine Glucuronide, periplasmatic, no gene assigned.
- 4-Aminobenzoylglycine [cytosol] => 4-Aminobenzoylglycine [periplasm]. beta-glucuronidase reaction product export 4-Aminobenzoylglycine, periplasmatic, no gene assigned.
- 4-Aminobenzoylglycine [extracellular space] <=> 4-Aminobenzoylglycine [periplasm]. 4-Aminobenzoylglycine diffusion extracellular to periplasm, no gene assigned.
- 7-Amino Nitrozepam [extracellular space] <=> 7-Amino Nitrozepam [periplasm]. 7-Amino Nitrozepam diffusion extracellular to periplasm, no gene assigned.
- L-arabinose [extracellular space] <=> L-arabinose [periplasm]. L-arabinose diffusion extracellular to periplasm, no gene assigned.
- L-arabinose [periplasm] + ATP [cytosol] + H2O [cytosol] => ADP [cytosol] + L-arabinose [cytosol] + H+ [cytosol] + phosphate [cytosol]. L-arabinose transport via ABC system, periplasmatic (EC 3.6.3.17), no gene assigned.
- L-arabinose [periplasm] + H+ [periplasm] <=> L-arabinose [cytosol] + H+ [cytosol]. L-arabinose transport via proton symport, periplasmatic, no gene assigned.
- Arbutin [extracellular space] <=> Arbutin [periplasm]. Arbutin diffusion extracellular to periplasm, no gene assigned.
- Arbutin [periplasm] + Phosphoenolpyruvate [cytosol] => Arbutin 6-phosphate [cytosol] + Pyruvate [cytosol]. arbutin transport via PEP:Pyr PTS, periplasmatic, no gene assigned.
- L-arginine [extracellular space] <=> L-arginine [periplasm]. L-arginine diffusion extracellular to periplasm, no gene assigned.
- L-arginine [periplasm] + Ornithine [cytosol] <=> L-arginine [cytosol] + Ornithine [periplasm]. Y+Lat2 Utilized Transport, periplasmatic, no gene assigned.
- ATP [cytosol] + H2O [cytosol] + Ornithine [periplasm] => ADP [cytosol] + H+ [cytosol] + Ornithine [cytosol] + phosphate [cytosol]. ornithine transport via ABC system, periplasmatic (EC 3.6.3.21), no gene assigned.
- Ornithine [cytosol] + Putrescine [periplasm] <=> Ornithine [periplasm] + Putrescine [cytosol]. putrescine/ornithine antiporter, periplasmatic, no gene assigned.
- Ornithine [extracellular space] <=> Ornithine [periplasm]. Ornithine diffusion extracellular to periplasm, no gene assigned.
- Putrescine [cytosol] => Putrescine [periplasm]. putrescine excretion (cytosol to extracellular), periplasmatic, no gene assigned.
- ATP [cytosol] + H2O [cytosol] + Putrescine [periplasm] => ADP [cytosol] + H+ [cytosol] + phosphate [cytosol] + Putrescine [cytosol]. Putrescine-ABC transport, periplasmatic (EC 3.6.3.31), no gene assigned.
- H+ [periplasm] + Putrescine [periplasm] => H+ [cytosol] + Putrescine [cytosol]. putrescine transport in via proton symport, periplasmatic, no gene assigned.
- Putrescine [extracellular space] <=> Putrescine [periplasm]. Putrescine diffusion extracellular to periplasm, no gene assigned.
- L-asparagine [extracellular space] <=> L-asparagine [periplasm]. L-asparagine diffusion extracellular to periplasm, no gene assigned.
- L-asparagine [periplasm] + H+ [periplasm] <=> L-asparagine [cytosol] + H+ [cytosol]. L-asparagine reversible transport via proton symport, periplasmatic, no gene assigned.
- arsenite [extracellular space] <=> arsenite [periplasm]. arsenite diffusion extracellular to periplasm, no gene assigned.
- arsenite [periplasm] <=> arsenite [cytosol]. arsenite transport via diffusion, periplasmatic, no gene assigned.
- arsenate [extracellular space] <=> arsenate [periplasm]. arsenate diffusion extracellular to periplasm, no gene assigned.
- arsenate [periplasm] <=> arsenate [cytosol]. Arsenate transport via permease, periplasmatic, no gene assigned.
- L-aspartate [extracellular space] <=> L-aspartate [periplasm]. L-aspartate diffusion extracellular to periplasm, no gene assigned.
- L-aspartate [periplasm] + ATP [cytosol] + H2O [cytosol] => ADP [cytosol] + L-aspartate [cytosol] + H+ [cytosol] + phosphate [cytosol]. L-aspartate transport via ABC system, periplasmatic (EC 3.6.3.21), no gene assigned.
- L-aspartate [periplasm] + 2 H+ [periplasm] => L-aspartate [cytosol] + 2 H+ [cytosol]. Aspartate transport via proton symport (2 H) irreversible, periplasmatic, no gene assigned.
- L-aspartate [periplasm] + 3 H+ [periplasm] => L-aspartate [cytosol] + 3 H+ [cytosol]. L-asparate transport via proton symport (3 H), periplasmatic, no gene assigned.
- atorvastatin-acid [cytosol] => atorvastatin-acid [periplasm]. beta-glucuronidase reaction product export atorvastatin-acid, periplasmatic, no gene assigned.
- atorvastatin-acid [extracellular space] <=> atorvastatin-acid [periplasm]. atorvastatin-acid diffusion extracellular to periplasm, no gene assigned.
- atorvastatin-acyl-glucuronide / G2 [extracellular space] <=> atorvastatin-acyl-glucuronide / G2 [periplasm]. atorvastatin-acyl-glucuronide / G2 diffusion extracellular to periplasm, no gene assigned.
- atorvastatin-acyl-glucuronide / G2 [periplasm] + H+ [periplasm] => atorvastatin-acyl-glucuronide / G2 [cytosol] + H+ [cytosol]. Glucuronate transport in via proton symport atorvastatin-acyl-glucuronide / G2, periplasmatic, no gene assigned.
- atorvastatin-ether-glucuronide -G1 [extracellular space] <=> atorvastatin-ether-glucuronide -G1 [periplasm]. atorvastatin-ether-glucuronide -G1 diffusion extracellular to periplasm, no gene assigned.
- atorvastatin-ether-glucuronide -G1 [periplasm] + H+ [periplasm] => atorvastatin-ether-glucuronide -G1 [cytosol] + H+ [cytosol]. Glucuronate transport in via proton symport atorvastatin-ether-glucuronide -G1, periplasmatic, no gene assigned.
- atorvastatin-lactone-ether-glucuronide / G3 [extracellular space] <=> atorvastatin-lactone-ether-glucuronide / G3 [periplasm]. atorvastatin-lactone-ether-glucuronide / G3 diffusion extracellular to periplasm, no gene assigned.
- atorvastatin-lactone-ether-glucuronide / G3 [periplasm] + H+ [periplasm] => atorvastatin-lactone-ether-glucuronide / G3 [cytosol] + H+ [cytosol]. Glucuronate transport in via proton symport atorvastatin-lactone-ether-glucuronide / G3, periplasmatic, no gene assigned.
- atorvastatin-lactone [cytosol] => atorvastatin-lactone [periplasm]. beta-glucuronidase reaction product export atorvastatin-lactone, periplasmatic, no gene assigned.
- atorvastatin-lactone [extracellular space] <=> atorvastatin-lactone [periplasm]. atorvastatin-lactone diffusion extracellular to periplasm, no gene assigned.
- Bis-(P-Hydroxy-Phenyl)-Pyridyl-2-Methane Glucuronide [extracellular space] <=> Bis-(P-Hydroxy-Phenyl)-Pyridyl-2-Methane Glucuronide [periplasm]. Bis-(P-Hydroxy-Phenyl)-Pyridyl-2-Methane Glucuronide diffusion extracellular to periplasm, no gene assigned.
- Bis-(P-Hydroxy-Phenyl)-Pyridyl-2-Methane Glucuronide [periplasm] + H+ [periplasm] => Bis-(P-Hydroxy-Phenyl)-Pyridyl-2-Methane Glucuronide [cytosol] + H+ [cytosol]. Glucuronate transport in via proton symport Bis-(P-Hydroxy-Phenyl)-Pyridyl-2-Methane Glucuronide, periplasmatic, no gene assigned.
- (Bis-(P-Hydroxyphenyl)-Pyridyl-2-Methane [cytosol] => (Bis-(P-Hydroxyphenyl)-Pyridyl-2-Methane [periplasm]. beta-glucuronidase reaction product export (Bis-(P-Hydroxyphenyl)-Pyridyl-2-Methane, periplasmatic, no gene assigned.
- (Bis-(P-Hydroxyphenyl)-Pyridyl-2-Methane [extracellular space] <=> (Bis-(P-Hydroxyphenyl)-Pyridyl-2-Methane [periplasm]. (Bis-(P-Hydroxyphenyl)-Pyridyl-2-Methane diffusion extracellular to periplasm, no gene assigned.
- BILR 355 [cytosol] => BILR 355 [periplasm]. beta-glucuronidase reaction product export BILR 355, periplasmatic, no gene assigned.
- BILR 355 [extracellular space] <=> BILR 355 [periplasm]. BILR 355 diffusion extracellular to periplasm, no gene assigned.
- BILR M10 [extracellular space] <=> BILR M10 [periplasm]. BILR M10 diffusion extracellular to periplasm, no gene assigned.
- BILR M10 [periplasm] + H+ [periplasm] => BILR M10 [cytosol] + H+ [cytosol]. Glucuronate transport in via proton symport BILR M10, periplasmatic, no gene assigned.
- BILR M12 [extracellular space] <=> BILR M12 [periplasm]. BILR M12 diffusion extracellular to periplasm, no gene assigned.
- BILR M12 [periplasm] + H+ [periplasm] => BILR M12 [cytosol] + H+ [cytosol]. Glucuronate transport in via proton symport BILR M12, periplasmatic, no gene assigned.
- BILR M14 [cytosol] => BILR M14 [periplasm]. beta-glucuronidase reaction product export BILR M14, periplasmatic, no gene assigned.
- BILR M14 [extracellular space] <=> BILR M14 [periplasm]. BILR M14 diffusion extracellular to periplasm, no gene assigned.
- BILR M15 [extracellular space] <=> BILR M15 [periplasm]. BILR M15 diffusion extracellular to periplasm, no gene assigned.
- BILR M15 [periplasm] + H+ [periplasm] => BILR M15 [cytosol] + H+ [cytosol]. Glucuronate transport in via proton symport BILR M15, periplasmatic, no gene assigned.
- BILR M16 [extracellular space] <=> BILR M16 [periplasm]. BILR M16 diffusion extracellular to periplasm, no gene assigned.
- BILR M16 [periplasm] + H+ [periplasm] => BILR M16 [cytosol] + H+ [cytosol]. Glucuronate transport in via proton symport BILR M16, periplasmatic, no gene assigned.
- BILR M7 [cytosol] => BILR M7 [periplasm]. beta-glucuronidase reaction product export BILR M7, periplasmatic, no gene assigned.
- BILR M7 [extracellular space] <=> BILR M7 [periplasm]. BILR M7 diffusion extracellular to periplasm, no gene assigned.
- Bosentan Glucuronide [extracellular space] <=> Bosentan Glucuronide [periplasm]. Bosentan Glucuronide diffusion extracellular to periplasm, no gene assigned.
- Bosentan Glucuronide [periplasm] + H+ [periplasm] => Bosentan Glucuronide [cytosol] + H+ [cytosol]. Glucuronate transport in via proton symport Bosentan Glucuronide, periplasmatic, no gene assigned.
- Bosentan [cytosol] => Bosentan [periplasm]. beta-glucuronidase reaction product export Bosentan, periplasmatic, no gene assigned.
- Bosentan [extracellular space] <=> Bosentan [periplasm]. Bosentan diffusion extracellular to periplasm, no gene assigned.
- Biotin [extracellular space] <=> Biotin [periplasm]. Biotin diffusion extracellular to periplasm, no gene assigned.
- Biotin [periplasm] <=> Biotin [cytosol]. Biotin uptake via permease (reversible), periplasmatic, no gene assigned.
- butanesulfonate [extracellular space] <=> butanesulfonate [periplasm]. butanesulfonate diffusion extracellular to periplasm, no gene assigned.
- ATP [cytosol] + butanesulfonate [periplasm] + H2O [cytosol] => ADP [cytosol] + butanesulfonate [cytosol] + H+ [cytosol] + phosphate [cytosol]. butanesulfonate transport via ABC system, periplasmatic, no gene assigned.
- Butyrate [extracellular space] <=> Butyrate [periplasm]. butyrate diffusion extracellular to periplasm, no gene assigned.
- Butyrate [periplasm] + H+ [periplasm] <=> Butyrate [cytosol] + H+ [cytosol]. Butyrate Transport via Proton Symport, Reversible, periplasmatic, no gene assigned.
- Benzamide [periplasm] + H+ [periplasm] <=> Benzamide [cytosol] + H+ [cytosol]. Benzamide transport via proton symport, periplasm, no gene assigned.
- Benzoic Acid Glucuronide [extracellular space] <=> Benzoic Acid Glucuronide [periplasm]. Benzoic Acid Glucuronide diffusion extracellular to periplasm, no gene assigned.
- Benzoic Acid Glucuronide [periplasm] + H+ [periplasm] => Benzoic Acid Glucuronide [cytosol] + H+ [cytosol]. Glucuronate transport in via proton symport Benzoic Acid Glucuronide, periplasmatic, no gene assigned.
- benzoate [cytosol] => benzoate [periplasm]. beta-glucuronidase reaction product export Benzoate, periplasmatic, no gene assigned.
- benzoate [extracellular space] <=> benzoate [periplasm]. benzoate diffusion extracellular to periplasm, no gene assigned.
- chenodeoxycholate [extracellular space] <=> chenodeoxycholate [periplasm]. chenodeoxycholate diffusion extracellular to periplasm, no gene assigned.
- chenodeoxycholate [periplasm] + H+ [periplasm] <=> chenodeoxycholate [cytosol] + H+ [cytosol]. Bile acid transport, chenodeoxycholate, periplasmatic, no gene assigned.
- calcium(2+) [extracellular space] <=> calcium(2+) [periplasm]. calcium(2+) diffusion extracellular to periplasm (EC 3.6.3.8), no gene assigned.
- calcium(2+) [periplasm] + H+ [cytosol] => calcium(2+) [cytosol] + H+ [periplasm]. Calcium transport via proton antiport, irreversible, periplasmatic, no gene assigned.
- S-carboxy ibuprofen glucuronide [extracellular space] <=> S-carboxy ibuprofen glucuronide [periplasm]. S-carboxy ibuprofen glucuronide diffusion extracellular to periplasm, no gene assigned.
- S-carboxy ibuprofen glucuronide [periplasm] + H+ [periplasm] => S-carboxy ibuprofen glucuronide [cytosol] + H+ [cytosol]. Glucuronate transport in via proton symport (in),S-carboxy ibuprofen glucuronide, periplasmatic, no gene assigned.
- S-carboxy ibuprofen [cytosol] => S-carboxy ibuprofen [periplasm]. beta-glucuronidase reaction product export,S-carboxy ibuprofen, periplasmatic, no gene assigned.
- S-carboxy ibuprofen [extracellular space] <=> S-carboxy ibuprofen [periplasm]. S-carboxy ibuprofen diffusion extracellular to periplasm, no gene assigned.
- Cob(I)alamin [extracellular space] <=> Cob(I)alamin [periplasm]. Cob(I)alamin diffusion extracellular to periplasm, no gene assigned.
- ATP [cytosol] + Cob(I)alamin [periplasm] + H2O [cytosol] => ADP [cytosol] + Cob(I)alamin [cytosol] + H+ [cytosol] + phosphate [cytosol]. Cob(1)alamin transport via ABC system, periplasmatic (EC 3.6.3.33), no gene assigned.
- Cob(I)alamin [cytosol] => Cob(I)alamin [periplasm]. Cobalamin secretion, periplasmatic, no gene assigned.
- Cob(II)alamin [extracellular space] <=> Cob(II)alamin [periplasm]. Cob(II)alamin diffusion extracellular to periplasm, no gene assigned.
- ATP [cytosol] + Cob(II)alamin [periplasm] + H2O [cytosol] => ADP [cytosol] + Cob(II)alamin [cytosol] + H+ [cytosol] + phosphate [cytosol]. Cob(II)alamin transport via ABC system, periplasmatic, no gene assigned.
- Carbamazepine Glucuronide [extracellular space] <=> Carbamazepine Glucuronide [periplasm]. Carbamazepine Glucuronide diffusion extracellular to periplasm, no gene assigned.
- Carbamazepine Glucuronide [periplasm] + H+ [periplasm] => Carbamazepine Glucuronide [cytosol] + H+ [cytosol]. Glucuronate transport in via proton symport Carbamazepine Glucuronide, periplasmatic, no gene assigned.
- Carbamazepine [cytosol] => Carbamazepine [periplasm]. beta-glucuronidase reaction product export Carbamazepine, periplasmatic, no gene assigned.
- Carbamazepine [extracellular space] <=> Carbamazepine [periplasm]. Carbamazepine diffusion extracellular to periplasm, no gene assigned.
- ATP [cytosol] + Cadmium [cytosol] + H2O [cytosol] => ADP [cytosol] + Cadmium [periplasm] + H+ [cytosol] + phosphate [cytosol]. cadmium transport out via ABC system, periplasmatic, no gene assigned.
- Cadmium [extracellular space] <=> Cadmium [periplasm]. Cadmium diffusion extracellular to periplasm, no gene assigned.
- CD6168 Glucuronide [extracellular space] <=> CD6168 Glucuronide [periplasm]. CD6168 Glucuronide diffusion extracellular to periplasm, no gene assigned.
- CD6168 Glucuronide [periplasm] + H+ [periplasm] => CD6168 Glucuronide [cytosol] + H+ [cytosol]. Glucuronate transport in via proton symport CD6168 Glucuronide, periplasmatic, no gene assigned.
- CD6168 [cytosol] => CD6168 [periplasm]. beta-glucuronidase reaction product export CD6168, periplasmatic, no gene assigned.
- CD6168 [extracellular space] <=> CD6168 [periplasm]. CD6168 diffusion extracellular to periplasm, no gene assigned.
- L-cysteinylglycine [extracellular space] <=> L-cysteinylglycine [periplasm]. L-cysteinylglycine diffusion extracellular to periplasm, no gene assigned.
- ATP [cytosol] + L-cysteinylglycine [periplasm] + H2O [cytosol] => ADP [cytosol] + L-cysteinylglycine [cytosol] + H+ [cytosol] + phosphate [cytosol]. L-cysteinylglycine transport via ABC system, periplasmatic, no gene assigned.
- Chloramphenicol 3-Glucuronide [extracellular space] <=> Chloramphenicol 3-Glucuronide [periplasm]. Chloramphenicol 3-Glucuronide diffusion extracellular to periplasm, no gene assigned.
- Chloramphenicol 3-Glucuronide [periplasm] + H+ [periplasm] => Chloramphenicol 3-Glucuronide [cytosol] + H+ [cytosol]. Glucuronate transport in via proton symport Chloramphenicol 3-Glucuronide, periplasmatic, no gene assigned.
- Chloramphenicol [cytosol] => Chloramphenicol [periplasm]. beta-glucuronidase reaction product export Chloramphenicol, periplasmatic, no gene assigned.
- Chloramphenicol [extracellular space] <=> Chloramphenicol [periplasm]. Chloramphenicol diffusion extracellular to periplasm, no gene assigned.
- Cholate [extracellular space] <=> Cholate [periplasm]. Cholate diffusion extracellular to periplasm, no gene assigned.
- Cholate [periplasm] + H+ [periplasm] <=> Cholate [cytosol] + H+ [cytosol]. Bile acid transport, cholate, periplasmatic, no gene assigned.
- Choline [extracellular space] <=> Choline [periplasm]. Choline diffusion extracellular to periplasm, no gene assigned.
- Choline [periplasm] + H+ [periplasm] <=> Choline [cytosol] + H+ [cytosol]. choline transport via proton symport, reversible, periplasmatic, no gene assigned.
- Citrate [extracellular space] <=> Citrate [periplasm]. Citrate diffusion extracellular to periplasm, no gene assigned.
- Citrate [periplasm] + Succinate [cytosol] <=> Citrate [cytosol] + Succinate [periplasm]. Citrate transport via succinate antiport, periplasmatic, no gene assigned.
- 2 H+ [periplasm] + Succinate [periplasm] => 2 H+ [cytosol] + Succinate [cytosol]. succinate transport via proton symport (2 H), periplasmatic, no gene assigned.
- Succinate [cytosol] <=> Succinate [periplasm]. Succinate transport via diffusion, periplasmatic, no gene assigned.
- 3 H+ [periplasm] + Succinate [periplasm] => 3 H+ [cytosol] + Succinate [cytosol]. Succintate transport via proton symport (3 H), periplasmatic, no gene assigned.
- Succinate [extracellular space] <=> Succinate [periplasm]. Succinate diffusion extracellular to periplasm, no gene assigned.
- ATP [cytosol] + 2 Citrate [periplasm] + Fe3+ [periplasm] + H2O [cytosol] => ADP [cytosol] + 2 Citrate [cytosol] + Fe3+ [cytosol] + H+ [cytosol] + phosphate [cytosol]. iron (III) dicitrate transport via ABC system, periplasmatic, no gene assigned.
- Carboxycelecoxib Glucuronide [extracellular space] <=> Carboxycelecoxib Glucuronide [periplasm]. Carboxycelecoxib Glucuronide diffusion extracellular to periplasm, no gene assigned.
- Carboxycelecoxib Glucuronide [periplasm] + H+ [periplasm] => Carboxycelecoxib Glucuronide [cytosol] + H+ [cytosol]. Glucuronate transport in via proton symport Carboxycelecoxib Glucuronide, periplasmatic, no gene assigned.
- Carboxycelecoxib [cytosol] => Carboxycelecoxib [periplasm]. beta-glucuronidase reaction product export Carboxycelecoxib, periplasmatic, no gene assigned.
- Carboxycelecoxib [extracellular space] <=> Carboxycelecoxib [periplasm]. Carboxycelecoxib diffusion extracellular to periplasm, no gene assigned.
- Celecoxib Glucuronide [extracellular space] <=> Celecoxib Glucuronide [periplasm]. Celecoxib Glucuronide diffusion extracellular to periplasm, no gene assigned.
- Celecoxib Glucuronide [periplasm] + H+ [periplasm] => Celecoxib Glucuronide [cytosol] + H+ [cytosol]. Glucuronate transport in via proton symport Celecoxib Glucuronide, periplasmatic, no gene assigned.
- Celecoxib [cytosol] => Celecoxib [periplasm]. beta-glucuronidase reaction product export Celecoxib, periplasmatic, no gene assigned.
- Celecoxib [extracellular space] <=> Celecoxib [periplasm]. Celecoxib diffusion extracellular to periplasm, no gene assigned.
- Clopidogrel Carboxylic Acid [cytosol] => Clopidogrel Carboxylic Acid [periplasm]. beta-glucuronidase reaction product export Clopidogrel Carboxylic Acid, periplasmatic, no gene assigned.
- Clopidogrel Carboxylic Acid [extracellular space] <=> Clopidogrel Carboxylic Acid [periplasm]. Clopidogrel Carboxylic Acid diffusion extracellular to periplasm, no gene assigned.
- Clopidogrel Acyl-Beta-D-Glucuronide [extracellular space] <=> Clopidogrel Acyl-Beta-D-Glucuronide [periplasm]. Clopidogrel Acyl-Beta-D-Glucuronide diffusion extracellular to periplasm, no gene assigned.
- Clopidogrel Acyl-Beta-D-Glucuronide [periplasm] + H+ [periplasm] => Clopidogrel Acyl-Beta-D-Glucuronide [cytosol] + H+ [cytosol]. Glucuronate transport in via proton symport Clopidogrel Acyl-Beta-D-Glucuronide, periplasmatic, no gene assigned.
- Chloride [extracellular space] <=> Chloride [periplasm]. Chloride diffusion extracellular to periplasm, no gene assigned.
- Chloride [periplasm] <=> Chloride [cytosol]. Major Facilitator(MFS) TCDB:2.A.1.14.6, periplasmatic, no gene assigned.
- CO2 [extracellular space] <=> CO2 [periplasm]. carbon dioxide diffusion extracellular to periplasm, no gene assigned.
- CO2 [periplasm] <=> CO2 [cytosol]. CO2 Transporter via Diffusion, periplasmatic, no gene assigned.
- Co2+ [extracellular space] <=> Co2+ [periplasm]. Co2+ diffusion extracellular to periplasm, no gene assigned.
- Co2+ [cytosol] <=> Co2+ [periplasm]. cobalt transport in/out via permease (no H+), periplasmatic, no gene assigned.
- L-Carnitine [extracellular space] <=> L-Carnitine [periplasm]. L-Carnitine diffusion extracellular to periplasm, no gene assigned.
- L-Carnitine [periplasm] + gamma-butyrobetaine [cytosol] <=> L-Carnitine [cytosol] + gamma-butyrobetaine [periplasm]. Carnitine/butyrobetaine antiporter, periplasmatic, no gene assigned.
- gamma-butyrobetaine [extracellular space] <=> gamma-butyrobetaine [periplasm]. gamma-butyrobetaine diffusion extracellular to periplasm, no gene assigned.
- cerivastatin-M1 [cytosol] => cerivastatin-M1 [periplasm]. beta-glucuronidase reaction product export cerivastatin-M1, periplasmatic, no gene assigned.
- cerivastatin-M1 [extracellular space] <=> cerivastatin-M1 [periplasm]. cerivastatin-M1 diffusion extracellular to periplasm, no gene assigned.
- cerivastatin-M23 [cytosol] => cerivastatin-M23 [periplasm]. beta-glucuronidase reaction product export cerivastatin-M23, periplasmatic, no gene assigned.
- cerivastatin-M23 [extracellular space] <=> cerivastatin-M23 [periplasm]. cerivastatin-M23 diffusion extracellular to periplasm, no gene assigned.
- cytosine [extracellular space] <=> cytosine [periplasm]. cytosine diffusion extracellular to periplasm, no gene assigned.
- cytosine [periplasm] + H+ [periplasm] => cytosine [cytosol] + H+ [cytosol]. cytosine transport in via proton symport, periplasmatic, no gene assigned.
- Cu2+ [extracellular space] <=> Cu2+ [periplasm]. Cu2+ diffusion extracellular to periplasm, no gene assigned.